The Consensus Genome-Scale Metabolic Model of Yeast (hongzhonglu/digital_cell_course): Transport [c, p]
Organism: Saccharomyces cerevisiae S288C
28 reactions and 1 gene.

1. ADP/ATP transporter
   ADP [peroxisome] + ATP [cytoplasm] + H+ [peroxisome] => ADP [cytoplasm] + ATP [peroxisome] + H+ [cytoplasm]
   Genes: ANT1
   MetaNetX MNXR96139

2. AMP/ATP transporter
   AMP [peroxisome] + ATP [cytoplasm] + H+ [peroxisome] => AMP [cytoplasm] + ATP [peroxisome] + H+ [cytoplasm]
   Genes: ANT1
   MetaNetX MNXR96125

3. 4-hydroxy-2-oxoglutarate transport
   4-hydroxy-2-oxoglutarate [cytoplasm] <=> 4-hydroxy-2-oxoglutarate [peroxisome]
   MetaNetX MNXR95001

4. acetylcarnitine transport
   O-acetylcarnitine [peroxisome] => O-acetylcarnitine [cytoplasm]
   MetaNetX MNXR95412

5. AKG transporter, peroxisome
   2-oxoglutarate [cytoplasm] <=> 2-oxoglutarate [peroxisome]
   MetaNetX MNXR95663

6. aspartate-glutamate transporter
   L-aspartate [cytoplasm] + L-glutamate [peroxisome] <=> L-aspartate [peroxisome] + L-glutamate [cytoplasm]
   MetaNetX MNXR96083

7. carnitine transport
   (R)-carnitine [cytoplasm] => (R)-carnitine [peroxisome]
   MetaNetX MNXR96906

8. carnitine-acetylcarnitine carrier
   (R)-carnitine [cytoplasm] + O-acetylcarnitine [peroxisome] => (R)-carnitine [peroxisome] + O-acetylcarnitine [cytoplasm]
   MetaNetX MNXR96898

9. CO2 transport
   CO2 [cytoplasm] <=> CO2 [peroxisome]
   MetaNetX MNXR96810

10. coenzyme A transport
   CoA [peroxisome] <=> CoA [cytoplasm]
   MetaNetX MNXR96815

11. diphosphate transport
   diphosphate [cytoplasm] <=> diphosphate [peroxisome]
   MetaNetX MNXR103112

12. fatty acid transport
   octanoate [cytoplasm] <=> octanoate [peroxisome]
   MetaNetX MNXR99126

13. glyoxylate transport
   glyoxylate [cytoplasm] <=> glyoxylate [peroxisome]
   MetaNetX MNXR100306

14. H+ diffusion
   H+ [cytoplasm] <=> H+ [peroxisome]
   MetaNetX MNXR100765

15. L-erythro-4-hydroxyglutamate transport
   erythro-4-hydroxy-L-glutamic acid [cytoplasm] <=> erythro-4-hydroxy-L-glutamic acid [peroxisome]
   MetaNetX MNXR97841

16. NMN transport
   NMN [cytoplasm] <=> NMN [peroxisome]
   MetaNetX MNXR101972

17. O2 transport
   oxygen [cytoplasm] <=> oxygen [peroxisome]
   MetaNetX MNXR102090

18. oxidized thioredoxin transport
   TRX1 disulphide [cytoplasm] <=> TRX1 disulphide [peroxisome]
   MetaNetX MNXR104921

19. reduced thioredoxin transport
   TRX1 [cytoplasm] <=> TRX1 [peroxisome]

20. tyrosine transport
   L-tyrosine [cytoplasm] <=> L-tyrosine [peroxisome]
   MetaNetX MNXR105002

21. water diffusion
   H2O [cytoplasm] <=> H2O [peroxisome]
   MetaNetX MNXR98641

22. butyrate (n-C4:0) transport, cytoplasm-peroxisome
   butyrate [cytoplasm] <=> butyrate [peroxisome]

23. hexanoate (n-C6:0) transport, cytoplasm-peroxisome
   hexanoate [cytoplasm] <=> hexanoate [peroxisome]
   MetaNetX MNXR100750

24. 3-(4-hydroxyphenyl)pyruvate transport
   3-(4-hydroxyphenyl)pyruvate [cytoplasm] + H+ [cytoplasm] <=> 3-(4-hydroxyphenyl)pyruvate [peroxisome] + H+ [peroxisome]
   MetaNetX MNXR94845
   Note: added after Gapfilling (PR #185); seed:rxn09802; unknown transporter

25. propionate transport, cytosol
   propionate [peroxisome] <=> propionate [cytoplasm]
   Note: added for FA ester pathways (PR #190)

26. citrate/isocitrate antiport
   citrate [cytoplasm] + isocitrate [peroxisome] <=> citrate [peroxisome] + isocitrate [cytoplasm]
   MetaNetX MNXR96755

27. citrate/malate antiport
   (S)-malate [cytoplasm] + citrate [peroxisome] <=> (S)-malate [peroxisome] + citrate [cytoplasm]
   MetaNetX MNXR96753

28. malate/oxaloacetate shuttle
   (S)-malate [peroxisome] + oxaloacetate [cytoplasm] <=> (S)-malate [cytoplasm] + oxaloacetate [peroxisome]
   MetaNetX MNXR101346